One subsystem of 2702.463 (emmamglass/bacterialvaginosis_interactions), a genome-scale metabolic model of Gardnerella vaginalis: 6 reactions and 5 genes.
The model file names no subsystems; reactions are grouped by the subsystem or pathway that their identifiers have in BiGG, VMH, KEGG or MetaCyc, so a group may be only a fragment of its pathway.
The model names genes by KEGG entries, such as gvg:HMPREF0421_20441. These are probably homologs, not this organism's own genes.

- 6-Methylmercaptopurine + PRPP <=> 6-Methylthioinosine-5'-monophosphate + PPi + H+ in the cytosol. 6-Methylthiopurine 5'-Monophosphate Ribonucleotide:Diphosphate Phospho-D-Ribosyltransferase (EC 2.4.2.8), encoded by gvg:HMPREF0421_20441.
- Mercaptopurine + PRPP <=> 6-Thioinosine 5'-monophosphate + PPi + H+ in the cytosol. 6-Thioinosine 5'-Monophosphate:Diphosphate Phospho-D-Ribosyltransferase (EC 2.4.2.8), encoded by gvg:HMPREF0421_20441.
- H2O + NAD + 6-Thioinosine 5'-monophosphate <=> 6-Thioxanthine 5'-monophosphate + NADH + H+ in the cytosol. 6-thioinosine 5'-monophosphate:NAD+ oxidoreductase (EC 1.1.1.205), encoded by gvh:HMPREF9231_0768 or gvg:HMPREF0421_20943.
- H2O + ATP + L-Glutamine + 6-Thioxanthine 5'-monophosphate <=> 6-Thioguanosine monophosphate + PPi + AMP + L-Glutamate + 3 H+ in the cytosol. 6-Thioxanthine 5'-Monophosphate:L-Glutamine Amido-Ligase (Amp-Forming) (EC 6.3.5.2), encoded by gvh:HMPREF9231_0973.
- Thioguanine + PRPP <=> 6-Thioguanosine monophosphate + PPi + H+ in the cytosol. 6-Thioguanosine Monophosphate:Diphosphate Phospho-D-Ribosyltransferase (EC 2.4.2.8), encoded by gvg:HMPREF0421_20441.
- 5-FU + Ribose 1-phosphate => 5-Fluorouridine + Phosphate in the cytosol. 5-fluorouridine:phosphate alpha-D-ribosyltransferase (EC 2.4.2.3), encoded by psyt:DSAG12_03462.

Subsystem: Drug metabolism - other enzymes